# Biosynthesis of nucleotide sugars - Ketogulonicigenium vulgare WSH-001
KEGG pathway kvl01250
Organism: Ketogulonicigenium vulgare WSH-001 (Prokaryotes > Bacteria > Alphaproteobacteria > Ketogulonicigenium)
Genes are placed on KEGG's reference pathway by orthology. The organism may not use every step.
Class: Pathway map

## dTDP-L-Rha biosynthesis, Glc-1P => dTDP-L-Rha (module M00793, complete in this genome)
Step 1: D-Glucose 1-phosphate => dTDP-glucose. dTTP + D-Glucose 1-phosphate <=> Diphosphate + dTDP-glucose (R02328, EC 2.7.7.24). Catalysed by glucose-1-phosphate thymidylyltransferase: rfbA (KVU_2402).
Step 2: dTDP-glucose => dTDP-4-oxo-6-deoxy-D-glucose. dTDP-glucose <=> dTDP-4-oxo-6-deoxy-D-glucose + H2O (R06513, EC 4.2.1.46). Catalysed by dTDP-glucose 4,6-dehydratase: rfbB (KVU_2172).
Step 3: dTDP-4-oxo-6-deoxy-D-glucose <=> dTDP-4-dehydro-beta-L-rhamnose (R06514, EC 5.1.3.13). Catalysed by dTDP-4-dehydrorhamnose 3,5-epimerase: rfbC (KVU_2171).
Step 4: dTDP-4-dehydro-beta-L-rhamnose => dTDP-L-rhamnose. dTDP-L-rhamnose + NADP+ <=> dTDP-4-dehydro-beta-L-rhamnose + NADPH + H+ (R02777, EC 1.1.1.133). Catalysed by dTDP-4-dehydrorhamnose reductase: KVU_2403.

## UDP-GlcNAc biosynthesis, prokaryotes, Fru-6P => UDP-GlcNAc (module M00909, complete in this genome)
Step 1: D-Fructose 6-phosphate => D-Glucosamine 6-phosphate. L-Glutamine + D-Fructose 6-phosphate <=> L-Glutamate + D-Glucosamine 6-phosphate (R00768, EC 2.6.1.16). Catalysed by glutamine---fructose-6-phosphate transaminase (isomerizing): KVU_0416, glmS (KVU_1258).
Step 2: D-Glucosamine 6-phosphate => alpha-D-Glucosamine 1-phosphate. alpha-D-Glucosamine 1-phosphate <=> D-Glucosamine 6-phosphate (R02060, EC 5.4.2.10). Catalysed by phosphoglucosamine mutase: KVU_0507.
Step 3: alpha-D-Glucosamine 1-phosphate => N-Acetyl-alpha-D-glucosamine 1-phosphate. Acetyl-CoA + alpha-D-Glucosamine 1-phosphate <=> CoA + N-Acetyl-alpha-D-glucosamine 1-phosphate (R05332, EC 2.3.1.157). Catalysed by bifunctional UDP-N-acetylglucosamine pyrophosphorylase / glucosamine-1-phosphate N-acetyltransferase: glmU (KVU_1828).
Step 4: N-Acetyl-alpha-D-glucosamine 1-phosphate => UDP-N-acetyl-alpha-D-glucosamine. UTP + N-Acetyl-alpha-D-glucosamine 1-phosphate <=> Diphosphate + UDP-N-acetyl-alpha-D-glucosamine (R00416, EC 2.7.7.23). Catalysed by bifunctional UDP-N-acetylglucosamine pyrophosphorylase / glucosamine-1-phosphate N-acetyltransferase: glmU.

## UDP-Glc biosynthesis, Glc => UDP-Glc (module M00549, complete in this genome)
Step 1: alpha-D-Glucose => alpha-D-Glucose 6-phosphate. ATP + alpha-D-Glucose <=> ADP + alpha-D-Glucose 6-phosphate (R01786, EC 2.7.1.2). Catalysed by glucokinase: glk (KVU_1187).
Step 2: alpha-D-Glucose 6-phosphate => D-Glucose 1-phosphate. D-Glucose 1-phosphate <=> alpha-D-Glucose 6-phosphate (R00959, EC 5.4.2.2). Catalysed by phosphoglucomutase: pgm (KVU_1227).
Step 3: D-Glucose 1-phosphate => UDP-glucose. UTP + D-Glucose 1-phosphate <=> Diphosphate + UDP-glucose (R00289, EC 2.7.7.9). Catalysed by UTP--glucose-1-phosphate uridylyltransferase: gtaB (KVU_2198).

## GDP-L-Fuc biosynthesis, GDP-Man => GDP-L-Fuc (module M01016, complete in this genome)
Step 1: GDP-mannose => GDP-4-dehydro-6-deoxy-D-mannose. GDP-mannose <=> GDP-4-dehydro-6-deoxy-D-mannose + H2O (R00888, EC 4.2.1.47). Catalysed by GDPmannose 4,6-dehydratase: gmd (KVU_0621).
Step 2: GDP-4-dehydro-6-deoxy-D-mannose => GDP-L-fucose. GDP-L-fucose + NADP+ <=> GDP-4-dehydro-6-deoxy-D-mannose + NADPH + H+ (R05692, EC 1.1.1.271). Catalysed by GDP-L-fucose synthase: fcl (KVU_0622).

## CMP-KDO biosynthesis, ribulose-5P => CMP-KDO (module M00063, partly present)
Step 1: D-Ribulose 5-phosphate => D-Arabinose 5-phosphate. D-Arabinose 5-phosphate <=> D-Ribulose 5-phosphate (R01530, EC 5.3.1.13). Catalysed by arabinose-5-phosphate isomerase: kdsD (KVU_1317).
Step 2: D-Arabinose 5-phosphate => 3-Deoxy-D-manno-octulosonate 8-phosphate. 3-Deoxy-D-manno-octulosonate 8-phosphate + Orthophosphate <=> Phosphoenolpyruvate + D-Arabinose 5-phosphate + H2O (R03254, EC 2.5.1.55). Catalysed by 2-dehydro-3-deoxyphosphooctonate aldolase (KDO 8-P synthase): kdsA (KVU_2449).
Step 3: 3-Deoxy-D-manno-octulosonate 8-phosphate => 3-Deoxy-D-manno-octulosonate. Reaction R03350. No gene is listed for this step.
Step 4: 3-Deoxy-D-manno-octulosonate => CMP-3-deoxy-D-manno-octulosonate. CTP + 3-Deoxy-D-manno-octulosonate <=> Diphosphate + CMP-3-deoxy-D-manno-octulosonate (R03351, EC 2.7.7.38). Catalysed by 3-deoxy-manno-octulosonate cytidylyltransferase (CMP-KDO synthetase): kdsB (KVU_2199).

## GDP-D-Rha4N biosynthesis, Fru-6P => GDP-D-Rha4N (module M01006, partly present)
Step 1: D-Fructose 6-phosphate <=> D-Mannose 6-phosphate. Reaction R00772. No gene is listed for this step.
Step 2: D-Mannose 6-phosphate <=> D-Mannose 1-phosphate (R01818, EC 5.4.2.8). Catalysed by phosphomannomutase: noeK (KVU_2372).
Step 3: D-Mannose 1-phosphate => GDP-mannose. GTP + D-Mannose 1-phosphate <=> Diphosphate + GDP-mannose (R00885, EC 2.7.7.13). Catalysed by mannose-1-phosphate guanylyltransferase: xanB (KVU_2374).
Step 4: GDP-mannose => GDP-4-dehydro-6-deoxy-D-mannose. Reaction R00888 (gmd), as in step 1 of module M01016.
Step 5: GDP-4-dehydro-6-deoxy-D-mannose => GDP-4-amino-4,6-dideoxy-alpha-D-mannose. Reaction R10460. No gene is listed for this step.

## GDP-DDmanHep biosynthesis, sedoheptulose-7P => GDP-DDmanHep (module M01028, partly present)
Step 1: Sedoheptulose 7-phosphate <=> D-glycero-alpha-D-manno-Heptose 7-phosphate (R09769, EC 5.3.1.28). Catalysed by D-sedoheptulose 7-phosphate isomerase: gmhA (KVU_0339).
Step 2: D-glycero-alpha-D-manno-Heptose 7-phosphate => D-glycero-alpha-D-manno-Heptose 1,7-bisphosphate. D-glycero-alpha-D-manno-Heptose 7-phosphate + ATP <=> D-glycero-alpha-D-manno-Heptose 1,7-bisphosphate + ADP (R09770, EC 2.7.1.168). Catalysed by D-glycero-alpha-D-manno-heptose-7-phosphate kinase: lmbP (KVU_0341).
Step 3: D-glycero-alpha-D-manno-Heptose 1,7-bisphosphate => D-glycero-alpha-D-manno-Heptose 1-phosphate. Reaction R09771. No gene is listed for this step.
Step 4: D-glycero-alpha-D-manno-Heptose 1-phosphate => GDP-D-glycero-alpha-D-manno-heptose. Reaction R09772. No gene is listed for this step.

## Further reactions
Sedoheptulose 7-phosphate <=> D-glycero-beta-D-manno-Heptose 7-phosphate (R05645, EC 5.3.1.28). Catalysed by D-sedoheptulose 7-phosphate isomerase: gmhA.
1,6-Anhydro-N-acetyl-beta-muramate => N-Acetylmuramic acid 6-phosphate. ATP + 1,6-Anhydro-N-acetyl-beta-muramate + H2O <=> ADP + N-Acetylmuramic acid 6-phosphate (R12755, EC 2.7.1.170). Catalysed by anhydro-N-acetylmuramic acid kinase: anmK (KVU_0275).
UDP-alpha-D-galactose <=> UDP-alpha-D-galactofuranose (R00505, EC 5.4.99.9). Catalysed by UDP-galactopyranose mutase: glf (KVU_1540).
D-Glucose 1-phosphate => ADP-glucose. ATP + D-Glucose 1-phosphate <=> Diphosphate + ADP-glucose (R00948, EC 2.7.7.27). Catalysed by glucose-1-phosphate adenylyltransferase: glgC (KVU_1418).
alpha-D-Glucose 6-phosphate <=> D-Fructose 6-phosphate (R13199, EC 5.3.1.9). Catalysed by glucose-6-phosphate isomerase: pgi (KVU_1122).
UDP-glucose => UDP-6-sulfoquinovose. UDP-glucose + Sulfite <=> UDP-6-sulfoquinovose + H2O (R05775, EC 3.13.1.1). Catalysed by UDP-sulfoquinovose synthase: wcaG (KVU_0257).
UDP-L-arabinose <=> UDP-L-arabinofuranose (R09009, EC 5.4.99.9). Catalysed by UDP-galactopyranose mutase: glf.
D-Fructose => D-Fructose 6-phosphate. ATP + D-Fructose <=> ADP + D-Fructose 6-phosphate (R00760, EC 2.7.1.4). Catalysed by fructokinase: cscK (KVU_1689).

## Modules complete in this genome
UDP-Glc biosynthesis, Glc => UDP-Glc (M00549)
dTDP-L-Rha biosynthesis, Glc-1P => dTDP-L-Rha (M00793)
UDP-GlcNAc biosynthesis, prokaryotes, Fru-6P => UDP-GlcNAc (M00909)
GDP-L-Fuc biosynthesis, GDP-Man => GDP-L-Fuc (M01016)
